Cardiolipin Biosynthesis CL(22:5(4Z,7Z,10Z,13Z,16Z)/18:1(9Z)/22:5(4Z,7Z,10Z,13Z,16Z)/20:4(5Z,8Z,11Z,14Z)) (SMP0080112, PW081128)

Organism: Bos taurus
Category: Metabolic

Description:
Cardiolipin (CL) is an important component of the inner mitochondrial membrane where it constitutes about 20% of the total lipid composition. It is essential for the optimal function of numerous enzymes that are involved in mitochondrial energy metabolism. (Wikipedia) Cardiolipin biosynthesis occurs mainly in the mitochondria, but there also exists an alternative synthesis route for CDP-diacylglycerol that takes place in the endoplasmic reticulum. This second route may supplement this pathway. All membrane-localized enzymes are coloured dark green in the image. First, dihydroxyacetone phosphate (or glycerone phosphate) from glycolysis is used by the cytosolic enzyme glycerol-3-phosphate dehydrogenase [NAD(+)] to synthesize sn-glycerol 3-phosphate. Second, the mitochondrial outer membrane enzyme glycerol-3-phosphate acyltransferase esterifies an acyl-group to the sn-1 position of sn-glycerol 3-phosphate to form 1-acyl-sn-glycerol 3-phosphate (lysophosphatidic acid or LPA). Third, the enzyme 1-acyl-sn-glycerol-3-phosphate acyltransferase converts LPA into phosphatidic acid (PA or 1,2-diacyl-sn-glycerol 3-phosphate) by esterifying an acyl-group to the sn-2 position of the glycerol backbone. PA is then transferred to the inner mitochondrial membrane to continue cardiolipin synthesis. Fourth, magnesium-dependent phosphatidate cytidylyltransferase catalyzes the conversion of PA into CDP-diacylglycerol. Fifth, CDP-diacylglycerol--glycerol-3-phosphate 3-phosphatidyltransferase synthesizes phosphatidylglycerophosphate (PGP). Sixth, phosphatidylglycerophosphatase and protein-tyrosine phosphatase dephosphorylates PGP to form phosphatidylglycerol (PG). Last, cardiolipin synthase catalyzes the synthesis of cardiolipin by transferring a phosphatidyl group from a second CDP-diacylglycerol to PG. It requires a divalent metal cation cofactor.

Steps:
1. NADH + Dihydroxyacetone phosphate + Hydrogen Ion => NAD + Glycerol 3-phosphate; enzyme: Glycerol-3-phosphate dehydrogenase [NAD(+)], cytoplasmic (GPD1)
2. Osbondoyl-CoA + Glycerol 3-phosphate => Coenzyme A + LPA(22:5(4Z,7Z,10Z,13Z,16Z)/0:0); enzyme: Dihydroxyacetone phosphate acyltransferase (GNPAT)
3. Oleoyl-CoA + LPA(22:5(4Z,7Z,10Z,13Z,16Z)/0:0) => Coenzyme A + PA(22:5(4Z,7Z,10Z,13Z,16Z)/18:1(9Z)); enzyme: 1-acyl-sn-glycerol-3-phosphate acyltransferase delta (AGPAT4)
4. Transport: PA(22:5(4Z,7Z,10Z,13Z,16Z)/18:1(9Z)) [Mitochondrial Outer Membrane] => PA(22:5(4Z,7Z,10Z,13Z,16Z)/18:1(9Z)) [Mitochondrial Inner Membrane]
5. PA(22:5(4Z,7Z,10Z,13Z,16Z)/18:1(9Z)) + Cytidine triphosphate => CDP-DG(22:5(4Z,7Z,10Z,13Z,16Z)/18:1(9Z)) + Pyrophosphate; enzyme: Phosphatidate cytidylyltransferase 2 (CDS2); EC 2.7.7.41
6. CDP-DG(22:5(4Z,7Z,10Z,13Z,16Z)/18:1(9Z)) + Glycerol 3-phosphate => Cytidine monophosphate + PGP(22:5(4Z,7Z,10Z,13Z,16Z)/18:1(9Z)); enzyme: CDP-diacylglycerol--glycerol-3-phosphate 3-phosphatidyltransferase, mitochondrial (PGS1); EC 2.7.8.5
7. Water + PGP(22:5(4Z,7Z,10Z,13Z,16Z)/18:1(9Z)) => PG(22:5(4Z,7Z,10Z,13Z,16Z)/18:1(9Z)) + Phosphate; enzyme: Protein tyrosine phosphatase, mitochondrial 1 (PTPMT1)
8. CDP-DG(22:5(4Z,7Z,10Z,13Z,16Z)/20:4(5Z,8Z,11Z,14Z)) + PG(22:5(4Z,7Z,10Z,13Z,16Z)/18:1(9Z)) => Cytidine monophosphate + CL(22:5(4Z,7Z,10Z,13Z,16Z)/18:1(9Z)/22:5(4Z,7Z,10Z,13Z,16Z)/20:4(5Z,8Z,11Z,14Z)); enzyme: CRLS1 protein (CRLS1)

Linked pathways:
Glycolysis via Dihydroxyacetone phosphate

Proteins:
Glycerol-3-phosphate dehydrogenase [NAD(+)], cytoplasmic (GPD1, Q5EA88); Phosphatidate cytidylyltransferase 2 (CDS2, A0JNC1); Dihydroxyacetone phosphate acyltransferase (GNPAT, A4IF87); CDP-diacylglycerol--glycerol-3-phosphate 3-phosphatidyltransferase, mitochondrial (PGS1, Q2KJ28); CRLS1 protein (CRLS1, A5PJS7); Protein tyrosine phosphatase, mitochondrial 1 (PTPMT1, Q2NKZ7); 1-acyl-sn-glycerol-3-phosphate acyltransferase delta (AGPAT4, Q5E9R2)

Metabolites:
CDP-DG(22:5(4Z,7Z,10Z,13Z,16Z)/18:1(9Z)); CDP-DG(22:5(4Z,7Z,10Z,13Z,16Z)/20:4(5Z,8Z,11Z,14Z)); CL(22:5(4Z,7Z,10Z,13Z,16Z)/18:1(9Z)/22:5(4Z,7Z,10Z,13Z,16Z)/20:4(5Z,8Z,11Z,14Z)); Coenzyme A; Cytidine monophosphate; Cytidine triphosphate; Dihydroxyacetone phosphate; Glycerol 3-phosphate; Hydrogen Ion; LPA(22:5(4Z,7Z,10Z,13Z,16Z)/0:0); NAD; NADH; Oleoyl-CoA; Osbondoyl-CoA; PA(22:5(4Z,7Z,10Z,13Z,16Z)/18:1(9Z)); PG(22:5(4Z,7Z,10Z,13Z,16Z)/18:1(9Z)); PGP(22:5(4Z,7Z,10Z,13Z,16Z)/18:1(9Z)); Phosphate; Pyrophosphate; Water